KBase model GCF_000018865.1: Histidine metabolism
Organism: Chloroflexus aurantiacus J-10-fl
15 reactions and 18 genes.
The model file names no subsystems; reactions are grouped by the subsystem or pathway that their identifiers have in BiGG, VMH, KEGG or MetaCyc, so a group may be only a fragment of its pathway.

- 2-Oxoglutarate + L-histidinol-phosphate <-> L-Glutamate + imidazole acetol-phosphate in the cytosol. 5-Amino-2-oxopentanoate:2-oxoglutarate aminotransferase (EC 2.6.1.9), encoded by Caur_1932 and Caur_1172.
- L-Glutamate + Formamide -> H2O + N-Formimino-L-glutamate in the cytosol. N-Formimino-L-glutamate formiminohydrolase (EC 3.5.3.8), encoded by Caur_3812.
- ATP + PRPP -> PPi + H+ + Phosphoribosyl-ATP in the cytosol. 1-(5-phospho-D-ribosyl)-ATP:diphosphate phospho-alpha-D-ribosyl-transferase (EC 2.4.2.17), encoded by Caur_1263 or Caur_1265.
- H2O + Phosphoribosyl-ATP -> PPi + 2 H+ + Phosphoribosyl-AMP in the cytosol. Phosphoribosyl-ATP pyrophosphohydrolase (EC 3.6.1.31), encoded by Caur_2057.
- H2O + Phosphoribosyl-AMP <-> phosphoribosylformiminoaicar-phosphate in the cytosol. 1-(5-phospho-D-ribosyl)-AMP 1,6-hydrolase (EC 3.5.4.19), encoded by Caur_2057.
- H+ + phosphoribosylformiminoaicar-phosphate <-> phosphoribulosylformimino-AICAR-phosphate in the cytosol. N-(5'-Phospho-D-ribosylformimino)-5-amino-1- (5''-phospho-D-ribosyl)-4-imidazolecarboxamide ketol-isomerase (EC 5.3.1.16), encoded by Caur_0344.
- L-Glutamine + phosphoribulosylformimino-AICAR-phosphate -> L-Glutamate + 2 H+ + D-erythro-imidazol-glycerol-phosphate + AICAR in the cytosol. Imidazole-glycerol-3-phosphate synthase (EC 2.4.2.-, 4.1.3.-, 4.3.2.10), encoded by Caur_1830 and Caur_0343.
- D-erythro-imidazol-glycerol-phosphate -> H2O + imidazole acetol-phosphate in the cytosol. D-erythro-1-(Imidazol-4-yl)glycerol 3-phosphate hydro-lyase (EC 4.2.1.19), encoded by Caur_1935.
- H2O + L-histidinol-phosphate -> Phosphate + L-Histidinol in the cytosol. L-Histidinol-phosphate phosphohydrolase (EC 3.1.3.15), encoded by Caur_3360 and Caur_1933.
- NAD + L-Histidinol <-> NADH + H+ + L-Histidinal in the cytosol. L-Histidinol:NAD+ oxidoreductase (EC 1.1.1.23), encoded by Caur_2694.
- H2O + NAD + L-Histidinal -> NADH + 2 H+ + L-Histidine in the cytosol. L-Histidinal:NAD+ oxidoreductase (EC 1.1.1.23), encoded by Caur_2694.
- L-Histidine -> NH3 + Urocanate in the cytosol. L-histidine ammonia-lyase (urocanate-forming) (EC 4.3.1.3), encoded by Caur_0974.
- H+ + 4-Imidazolone-5-propanoate <-> H2O + Urocanate in the cytosol. 4,5-Dihydro-4-oxo-5-imidazolepropanoate hydro-lyase (EC 4.2.1.49), encoded by Caur_0976.
- H2O + H+ + 4-Imidazolone-5-propanoate -> N-Formimino-L-glutamate in the cytosol. 4-imidazolone-5-propanoate amidohydrolase (EC 3.5.2.7), encoded by Caur_0975.
- H2O + NAD + Imidazole acetaldehyde -> NADH + 2 H+ + 4-Imidazoleacetate in the cytosol. Imidazole acetaldehyde:NAD+ oxidoreductase (EC 1.2.1.3), encoded by Caur_3336 and Caur_0954.

Genes: Caur_1932, Caur_1172, Caur_0974, Caur_1263, Caur_1265, Caur_3360, Caur_1933, Caur_2694, Caur_2057, Caur_0344, Caur_0975, Caur_1830, Caur_0343, Caur_3336, Caur_0954, Caur_3812, Caur_0976, Caur_1935